One subsystem of AGORA2 Blautia nov ERR2230066, a genome-scale metabolic model of Blautia nov ERR2230066, version 2.01: 22 reactions and 28 genes.

- Ethanol + NAD+ <=> Acetaldehyde + H+ + NADH in the cytosol. alcohol dehydrogenase (ethanol) (EC 1.1.1.1, 1.1.1.71), encoded by ERR2230066.contigs.RAST.CDS.2081 or ERR2230066.contigs.RAST.CDS.1263 or ERR2230066.contigs.RAST.CDS.857 or ERR2230066.contigs.RAST.CDS.1341.
- Acetaldehyde + H2O + NAD+ => Acetate + 2 H+ + NADH in the cytosol. Aldehyde Dehydrogenase (Acetaldehyde, NAD) (EC 1.2.1.3, 1.2.1.5), encoded by ERR2230066.contigs.RAST.CDS.1342.
- D-Glycerate 2-phosphate <=> H2O + Phosphoenolpyruvate in the cytosol. Enolase (EC 4.2.1.11), encoded by ERR2230066.contigs.RAST.CDS.2790 or ERR2230066.contigs.RAST.CDS.1056.
- ADP + H+ + Phosphoenolpyruvate => ATP + Pyruvate in the cytosol. Pyruvate Kinase (EC 2.7.1.40), encoded by ERR2230066.contigs.RAST.CDS.1052.
- L-lactate + NAD+ <=> H+ + NADH + Pyruvate in the cytosol. L-Lactate Dehydrogenase (EC 1.1.1.27), encoded by ERR2230066.contigs.RAST.CDS.539 or ERR2230066.contigs.RAST.CDS.1870 or ERR2230066.contigs.RAST.CDS.2445.
- ATP + phosphate + Pyruvate => AMP + H+ + Phosphoenolpyruvate + Diphosphate in the cytosol. Pyruvate,phosphate dikinase. (EC 2.7.9.1), encoded by ERR2230066.contigs.RAST.CDS.207.
- beta D-glucose <=> D-glucose in the cytosol. aldose 1-epimerase (glucose), reversible (EC 5.1.3.3), encoded by ERR2230066.contigs.RAST.CDS.2767.
- ATP + D-glucose => ADP + D-Glucose 6-phosphate + H+ in the cytosol. Hexokinase (D-Glucose:ATP) (EC 2.7.1.1, 2.7.1.2), encoded by ERR2230066.contigs.RAST.CDS.6.
- D-Glucose 6-phosphate <=> beta-D-glucose 6-phosphate in the cytosol. alpha-D-Glucose 6-phosphate ketol-isomerase (EC 5.3.1.9), encoded by ERR2230066.contigs.RAST.CDS.981.
- beta-D-glucose 6-phosphate <=> D-Fructose 6-phosphate in the cytosol. beta-D-Glucose 6-phosphate ketol-isomerase (EC 5.3.1.9), encoded by ERR2230066.contigs.RAST.CDS.981.
- ATP + D-Fructose 6-phosphate => ADP + D-Fructose 1,6-bisphosphate + H+ in the cytosol. Phosphofructokinase (EC 2.7.1.11), encoded by ERR2230066.contigs.RAST.CDS.1805 or ERR2230066.contigs.RAST.CDS.2109.
- D-Fructose 1,6-bisphosphate <=> Dihydroxyacetone phosphate + Glyceraldehyde 3-phosphate in the cytosol. Fructose-Bisphosphate Aldolase (EC 4.1.2.13), encoded by ERR2230066.contigs.RAST.CDS.1563.
- Dihydroxyacetone phosphate <=> Glyceraldehyde 3-phosphate in the cytosol. Triose-Phosphate Isomerase (EC 5.3.1.1), encoded by ERR2230066.contigs.RAST.CDS.1450.
- Glyceraldehyde 3-phosphate + NAD+ + phosphate <=> 3-Phospho-D-glyceroyl phosphate + H+ + NADH in the cytosol. Glyceraldehyde-3-Phosphate Dehydrogenase (EC 1.2.1.12, 1.2.1.59), encoded by ERR2230066.contigs.RAST.CDS.1448.
- 3-Phospho-D-glycerate + ATP <=> 3-Phospho-D-glyceroyl phosphate + ADP in the cytosol. Phosphoglycerate Kinase (EC 2.7.2.3), encoded by ERR2230066.contigs.RAST.CDS.1449.
- D-Glucose 6-phosphate <=> D-Fructose 6-phosphate in the cytosol. Glucose-6-Phosphate Isomerase (EC 5.3.1.9), encoded by ERR2230066.contigs.RAST.CDS.981.
- beta D-Glucose 1-phosphate <=> beta-D-glucose 6-phosphate in the cytosol. phosphoglucomutase (EC 5.4.2.2), encoded by ERR2230066.contigs.RAST.CDS.1507.
- ATP + D-Glucose 1-phosphate + H+ => ADP alpha-D-glucoside(2-) + Diphosphate in the cytosol. glucose-1-phosphate adenylyltransferase (EC 2.7.7.27), encoded by ERR2230066.contigs.RAST.CDS.2561 and (ERR2230066.contigs.RAST.CDS.2560 or ERR2230066.contigs.RAST.CDS.1040 or ERR2230066.contigs.RAST.CDS.1041).
- ATP + beta D-glucose => ADP + beta-D-glucose 6-phosphate + H+ in the cytosol. ATPD-glucose 6-phosphotransferase (EC 2.7.1.1), encoded by ERR2230066.contigs.RAST.CDS.6.
- ATP + D-Tagatose 6-phosphate => ADP + H+ + D-Tagatose 1,6-biphosphate in the cytosol. Phosphofructokinase (EC 2.7.1.11), encoded by ERR2230066.contigs.RAST.CDS.2109 or ERR2230066.contigs.RAST.CDS.1805.
- D-Glycerate 2-phosphate <=> 3-Phospho-D-glycerate in the cytosol. Phosphoglycerate Mutase (EC 5.4.2.1, 5.4.2.11, 5.4.2.12), encoded by ERR2230066.contigs.RAST.CDS.31 or ERR2230066.contigs.RAST.CDS.2785.
- D-Glyceraldehyde + H2O + NAD+ <=> D-glycerate + 2 H+ + NADH in the cytosol. D-Glyceraldehyde:NAD+ Oxidoreductase Ec:1.2.1.3, encoded by ERR2230066.contigs.RAST.CDS.1342.

Subsystem: Glycolysis/gluconeogenesis